A KEGG organism pathway
Organism: Capnocytophaga sp. oral taxon 323 (Prokaryotes > Bacteria > Bacteroidota > Capnocytophaga)
Genes are placed on KEGG's reference pathway by orthology. The organism may not use every step.

Reaction sequence 1
1) Acetyl-[acyl-carrier protein] + Malonyl-[acyl-carrier protein] => Acetoacetyl-[acp]. Acetyl-[acyl-carrier protein] + Malonyl-[acyl-carrier protein] <=> Acetoacetyl-[acp] + CO2 + Acyl-carrier protein (R04355, EC 2.3.1.179, 2.3.1.41). Catalysed by 3-oxoacyl-[acyl-carrier-protein] synthase I: AM608_07165, AM608_07770; 3-oxoacyl-[acyl-carrier-protein] synthase II: AM608_07150, AM608_10245.
2) Acetoacetyl-[acp] => (3R)-3-Hydroxybutanoyl-[acyl-carrier protein]. (3R)-3-Hydroxybutanoyl-[acyl-carrier protein] + NADP+ <=> Acetoacetyl-[acp] + NADPH + H+ (R04533, EC 1.1.1.100). Catalysed by 3-oxoacyl-[acyl-carrier protein] reductase: AM608_08140, AM608_11150.
3) (3R)-3-Hydroxybutanoyl-[acyl-carrier protein] => But-2-enoyl-[acyl-carrier protein]. (3R)-3-Hydroxybutanoyl-[acyl-carrier protein] <=> But-2-enoyl-[acyl-carrier protein] + H2O (R04428, EC 4.2.1.59). Catalysed by 3-hydroxyacyl-[acyl-carrier-protein] dehydratase: AM608_01305, AM608_06010, AM608_06015; UDP-3-O-[3-hydroxymyristoyl] N-acetylglucosamine deacetylase / 3-hydroxyacyl-[acyl-carrier-protein] dehydratase: AM608_01260.
4) But-2-enoyl-[acyl-carrier protein] => Butyryl-[acp]. Butyryl-[acp] + NAD+ <=> But-2-enoyl-[acyl-carrier protein] + NADH + H+ (R04429, EC 1.3.1.9). Catalysed by enoyl-[acyl-carrier protein] reductase I: AM608_11105; enoyl-[acyl-carrier protein] reductase II: AM608_04070. Alternatively: Butyryl-[acp] + NADP+ <=> But-2-enoyl-[acyl-carrier protein] + NADPH + H+ (R04430, EC 1.3.1.10). Catalysed by enoyl-[acyl-carrier protein] reductase I: AM608_11105.
5) Butyryl-[acp] + Malonyl-[acyl-carrier protein] => 3-Oxohexanoyl-[acp]. Butyryl-[acp] + Malonyl-[acyl-carrier protein] <=> 3-Oxohexanoyl-[acp] + CO2 + Acyl-carrier protein (R04952, EC 2.3.1.179, 2.3.1.41). Catalysed by 3-oxoacyl-[acyl-carrier-protein] synthase I: AM608_07165, AM608_07770; 3-oxoacyl-[acyl-carrier-protein] synthase II: AM608_07150, AM608_10245.
6) 3-Oxohexanoyl-[acp] => (3R)-3-Hydroxyhexanoyl-[acyl-carrier protein]. (3R)-3-Hydroxyhexanoyl-[acyl-carrier protein] + NADP+ <=> 3-Oxohexanoyl-[acp] + NADPH + H+ (R04953, EC 1.1.1.100). Catalysed by 3-oxoacyl-[acyl-carrier protein] reductase: AM608_08140, AM608_11150.
7) (3R)-3-Hydroxyhexanoyl-[acyl-carrier protein] => trans-Hex-2-enoyl-[acp]. (3R)-3-Hydroxyhexanoyl-[acyl-carrier protein] <=> trans-Hex-2-enoyl-[acp] + H2O (R04954, EC 4.2.1.59). Catalysed by 3-hydroxyacyl-[acyl-carrier-protein] dehydratase: AM608_01305, AM608_06010, AM608_06015; UDP-3-O-[3-hydroxymyristoyl] N-acetylglucosamine deacetylase / 3-hydroxyacyl-[acyl-carrier-protein] dehydratase: AM608_01260.
8) trans-Hex-2-enoyl-[acp] => Hexanoyl-[acp]. Hexanoyl-[acp] + NAD+ <=> trans-Hex-2-enoyl-[acp] + NADH + H+ (R04955, EC 1.3.1.9). Catalysed by enoyl-[acyl-carrier protein] reductase I: AM608_11105; enoyl-[acyl-carrier protein] reductase II: AM608_04070. Alternatively: Hexanoyl-[acp] + NADP+ <=> trans-Hex-2-enoyl-[acp] + NADPH + H+ (R04956, EC 1.3.1.10). Catalysed by enoyl-[acyl-carrier protein] reductase I: AM608_11105.
9) Hexanoyl-[acp] + Malonyl-[acyl-carrier protein] => 3-Oxooctanoyl-[acp]. Hexanoyl-[acp] + Malonyl-[acyl-carrier protein] <=> 3-Oxooctanoyl-[acp] + CO2 + Acyl-carrier protein (R04957, EC 2.3.1.179, 2.3.1.41). Catalysed by 3-oxoacyl-[acyl-carrier-protein] synthase I: AM608_07165, AM608_07770; 3-oxoacyl-[acyl-carrier-protein] synthase II: AM608_07150, AM608_10245.
10) 3-Oxooctanoyl-[acp] => (3R)-3-Hydroxyoctanoyl-[acyl-carrier protein]. (3R)-3-Hydroxyoctanoyl-[acyl-carrier protein] + NADP+ <=> 3-Oxooctanoyl-[acp] + NADPH + H+ (R04536, EC 1.1.1.100). Catalysed by 3-oxoacyl-[acyl-carrier protein] reductase: AM608_08140, AM608_11150.
11) (3R)-3-Hydroxyoctanoyl-[acyl-carrier protein] => trans-Oct-2-enoyl-[acp]. (3R)-3-Hydroxyoctanoyl-[acyl-carrier protein] <=> trans-Oct-2-enoyl-[acp] + H2O (R04537, EC 4.2.1.59). Catalysed by 3-hydroxyacyl-[acyl-carrier-protein] dehydratase: AM608_01305, AM608_06010, AM608_06015; UDP-3-O-[3-hydroxymyristoyl] N-acetylglucosamine deacetylase / 3-hydroxyacyl-[acyl-carrier-protein] dehydratase: AM608_01260.
12) trans-Oct-2-enoyl-[acp] => Octanoyl-[acp]. Octanoyl-[acp] + NAD+ <=> trans-Oct-2-enoyl-[acp] + NADH + H+ (R04958, EC 1.3.1.9). Catalysed by enoyl-[acyl-carrier protein] reductase I: AM608_11105; enoyl-[acyl-carrier protein] reductase II: AM608_04070. Alternatively: Octanoyl-[acp] + NADP+ <=> trans-Oct-2-enoyl-[acp] + NADPH + H+ (R04959, EC 1.3.1.10). Catalysed by enoyl-[acyl-carrier protein] reductase I: AM608_11105.
13) Octanoyl-[acp] + Malonyl-[acyl-carrier protein] => 3-Oxodecanoyl-[acp]. Octanoyl-[acp] + Malonyl-[acyl-carrier protein] <=> 3-Oxodecanoyl-[acp] + CO2 + Acyl-carrier protein (R04960, EC 2.3.1.179, 2.3.1.41). Catalysed by 3-oxoacyl-[acyl-carrier-protein] synthase I: AM608_07165, AM608_07770; 3-oxoacyl-[acyl-carrier-protein] synthase II: AM608_07150, AM608_10245.
14) 3-Oxodecanoyl-[acp] => (3R)-3-Hydroxydecanoyl-[acyl-carrier protein]. (3R)-3-Hydroxydecanoyl-[acyl-carrier protein] + NADP+ <=> 3-Oxodecanoyl-[acp] + NADPH (R04534, EC 1.1.1.100). Catalysed by 3-oxoacyl-[acyl-carrier protein] reductase: AM608_08140, AM608_11150.
15) (3R)-3-Hydroxydecanoyl-[acyl-carrier protein] => trans-Dec-2-enoyl-[acp]. (3R)-3-Hydroxydecanoyl-[acyl-carrier protein] <=> trans-Dec-2-enoyl-[acp] + H2O (R04535, EC 4.2.1.59). Catalysed by 3-hydroxyacyl-[acyl-carrier-protein] dehydratase: AM608_01305, AM608_06010, AM608_06015; UDP-3-O-[3-hydroxymyristoyl] N-acetylglucosamine deacetylase / 3-hydroxyacyl-[acyl-carrier-protein] dehydratase: AM608_01260.
16) trans-Dec-2-enoyl-[acp] => Decanoyl-[acp]. Decanoyl-[acp] + NAD+ <=> trans-Dec-2-enoyl-[acp] + NADH + H+ (R04961, EC 1.3.1.9). Catalysed by enoyl-[acyl-carrier protein] reductase I: AM608_11105; enoyl-[acyl-carrier protein] reductase II: AM608_04070. Alternatively: Decanoyl-[acp] + NADP+ <=> trans-Dec-2-enoyl-[acp] + NADPH + H+ (R04962, EC 1.3.1.10). Catalysed by enoyl-[acyl-carrier protein] reductase I: AM608_11105.
17) Decanoyl-[acp] + Malonyl-[acyl-carrier protein] => 3-Oxododecanoyl-[acp]. Decanoyl-[acp] + Malonyl-[acyl-carrier protein] <=> 3-Oxododecanoyl-[acp] + CO2 + Acyl-carrier protein (R04963, EC 2.3.1.179, 2.3.1.41). Catalysed by 3-oxoacyl-[acyl-carrier-protein] synthase I: AM608_07165, AM608_07770; 3-oxoacyl-[acyl-carrier-protein] synthase II: AM608_07150, AM608_10245.
18) 3-Oxododecanoyl-[acp] => (3R)-3-Hydroxydodecanoyl-[acyl-carrier protein]. (3R)-3-Hydroxydodecanoyl-[acyl-carrier protein] + NADP+ <=> 3-Oxododecanoyl-[acp] + NADPH + H+ (R04964, EC 1.1.1.100). Catalysed by 3-oxoacyl-[acyl-carrier protein] reductase: AM608_08140, AM608_11150.
19) (3R)-3-Hydroxydodecanoyl-[acyl-carrier protein] => trans-Dodec-2-enoyl-[acp]. (3R)-3-Hydroxydodecanoyl-[acyl-carrier protein] <=> trans-Dodec-2-enoyl-[acp] + H2O (R04965, EC 4.2.1.59). Catalysed by 3-hydroxyacyl-[acyl-carrier-protein] dehydratase: AM608_01305, AM608_06010, AM608_06015; UDP-3-O-[3-hydroxymyristoyl] N-acetylglucosamine deacetylase / 3-hydroxyacyl-[acyl-carrier-protein] dehydratase: AM608_01260.
20) trans-Dodec-2-enoyl-[acp] => Dodecanoyl-[acyl-carrier protein]. Dodecanoyl-[acyl-carrier protein] + NAD+ <=> trans-Dodec-2-enoyl-[acp] + NADH + H+ (R04724, EC 1.3.1.9). Catalysed by enoyl-[acyl-carrier protein] reductase I: AM608_11105; enoyl-[acyl-carrier protein] reductase II: AM608_04070. Alternatively: Dodecanoyl-[acyl-carrier protein] + NADP+ <=> trans-Dodec-2-enoyl-[acp] + NADPH + H+ (R04725, EC 1.3.1.10). Catalysed by enoyl-[acyl-carrier protein] reductase I: AM608_11105.
21) Dodecanoyl-[acyl-carrier protein] + Malonyl-[acyl-carrier protein] => 3-Oxotetradecanoyl-[acp]. Dodecanoyl-[acyl-carrier protein] + Malonyl-[acyl-carrier protein] <=> 3-Oxotetradecanoyl-[acp] + CO2 + Acyl-carrier protein (R04726, EC 2.3.1.179, 2.3.1.41). Catalysed by 3-oxoacyl-[acyl-carrier-protein] synthase I: AM608_07165, AM608_07770; 3-oxoacyl-[acyl-carrier-protein] synthase II: AM608_07150, AM608_10245.
22) 3-Oxotetradecanoyl-[acp] => (3R)-3-Hydroxytetradecanoyl-[acyl-carrier protein]. (3R)-3-Hydroxytetradecanoyl-[acyl-carrier protein] + NADP+ <=> 3-Oxotetradecanoyl-[acp] + NADPH + H+ (R04566, EC 1.1.1.100). Catalysed by 3-oxoacyl-[acyl-carrier protein] reductase: AM608_08140, AM608_11150.
23) (3R)-3-Hydroxytetradecanoyl-[acyl-carrier protein] => trans-Tetradec-2-enoyl-[acp]. (3R)-3-Hydroxytetradecanoyl-[acyl-carrier protein] <=> trans-Tetradec-2-enoyl-[acp] + H2O (R04568, EC 4.2.1.59). Catalysed by 3-hydroxyacyl-[acyl-carrier-protein] dehydratase: AM608_01305, AM608_06010, AM608_06015; UDP-3-O-[3-hydroxymyristoyl] N-acetylglucosamine deacetylase / 3-hydroxyacyl-[acyl-carrier-protein] dehydratase: AM608_01260.
24) trans-Tetradec-2-enoyl-[acp] => Tetradecanoyl-[acp]. Tetradecanoyl-[acp] + NAD+ <=> trans-Tetradec-2-enoyl-[acp] + NADH + H+ (R04966, EC 1.3.1.9). Catalysed by enoyl-[acyl-carrier protein] reductase I: AM608_11105; enoyl-[acyl-carrier protein] reductase II: AM608_04070. Alternatively: Tetradecanoyl-[acp] + NADP+ <=> trans-Tetradec-2-enoyl-[acp] + NADPH + H+ (R04967, EC 1.3.1.10). Catalysed by enoyl-[acyl-carrier protein] reductase I: AM608_11105.
25) Tetradecanoyl-[acp] + Malonyl-[acyl-carrier protein] => 3-Oxohexadecanoyl-[acp]. Tetradecanoyl-[acp] + Malonyl-[acyl-carrier protein] <=> 3-Oxohexadecanoyl-[acp] + CO2 + Acyl-carrier protein (R04968, EC 2.3.1.179, 2.3.1.41). Catalysed by 3-oxoacyl-[acyl-carrier-protein] synthase I: AM608_07165, AM608_07770; 3-oxoacyl-[acyl-carrier-protein] synthase II: AM608_07150, AM608_10245.
26) 3-Oxohexadecanoyl-[acp] => (3R)-3-Hydroxypalmitoyl-[acyl-carrier protein]. (3R)-3-Hydroxypalmitoyl-[acyl-carrier protein] + NADP+ <=> 3-Oxohexadecanoyl-[acp] + NADPH + H+ (R04543, EC 1.1.1.100). Catalysed by 3-oxoacyl-[acyl-carrier protein] reductase: AM608_08140, AM608_11150.
27) (3R)-3-Hydroxypalmitoyl-[acyl-carrier protein] => trans-Hexadec-2-enoyl-[acp]. (3R)-3-Hydroxypalmitoyl-[acyl-carrier protein] <=> trans-Hexadec-2-enoyl-[acp] + H2O (R04544, EC 4.2.1.59). Catalysed by 3-hydroxyacyl-[acyl-carrier-protein] dehydratase: AM608_01305, AM608_06010, AM608_06015; UDP-3-O-[3-hydroxymyristoyl] N-acetylglucosamine deacetylase / 3-hydroxyacyl-[acyl-carrier-protein] dehydratase: AM608_01260.
28) trans-Hexadec-2-enoyl-[acp] => Hexadecanoyl-[acp]. Hexadecanoyl-[acp] + NAD+ <=> trans-Hexadec-2-enoyl-[acp] + NADH + H+ (R04969, EC 1.3.1.9). Catalysed by enoyl-[acyl-carrier protein] reductase I: AM608_11105; enoyl-[acyl-carrier protein] reductase II: AM608_04070. Alternatively: Hexadecanoyl-[acp] + NADP+ <=> trans-Hexadec-2-enoyl-[acp] + NADPH + H+ (R04970, EC 1.3.1.10). Catalysed by enoyl-[acyl-carrier protein] reductase I: AM608_11105.

Reaction sequence 2 (genes listed for only part of it)
1) Acetyl-CoA => Malonyl-CoA. ATP + Acetyl-CoA + HCO3- <=> ADP + Orthophosphate + Malonyl-CoA (R00742, EC 6.4.1.2). Catalysed by acetyl-CoA carboxylase, biotin carboxylase subunit: AM608_03620; acetyl-CoA carboxylase biotin carboxyl carrier protein: AM608_03625.
2) Malonyl-CoA => Malonyl-[acyl-carrier protein]. Malonyl-CoA + Acyl-carrier protein <=> CoA + Malonyl-[acyl-carrier protein] (R01626, EC 2.3.1.39). Catalysed by [acyl-carrier-protein] S-malonyltransferase: AM608_11130.
3) From the substrate of step 1: Acetyl-CoA => Acetyl-[acyl-carrier protein]. Reaction R01624. No gene is listed for this step.
4) Acetyl-[acyl-carrier protein] + Malonyl-[acyl-carrier protein] => Acetoacetyl-[acp]. Reaction R04355 (AM608_07165, AM608_07770, AM608_07150, AM608_10245), as in step 1 of reaction sequence 1.
- Alternative to steps 3-4: Acetyl-CoA + Malonyl-[acyl-carrier protein] => Acetoacetyl-[acp]. Acetyl-CoA + Malonyl-[acyl-carrier protein] <=> Acetoacetyl-[acp] + CoA + CO2 (R10707, EC 2.3.1.180). Catalysed by 3-oxoacyl-[acyl-carrier-protein] synthase III: AM608_03630, AM608_05820, AM608_06020.

Further reactions
- Hexadecanoic acid => Palmitoyl-CoA. ATP + Hexadecanoic acid + CoA <=> AMP + Palmitoyl-CoA + Diphosphate (R01280, EC 6.2.1.3). Catalysed by long-chain-fatty-acid---CoA ligase: AM608_10500, AM608_11270.
- Hexadecanoyl-[acp] => 3-Oxostearoyl-[acp]. Hexadecanoyl-[acp] + Malonyl-[acyl-carrier protein] <=> 3-Oxostearoyl-[acp] + Acyl-carrier protein + CO2 (R07762, EC 2.3.1.179, 2.3.1.41). Catalysed by 3-oxoacyl-[acyl-carrier-protein] synthase I: AM608_07165, AM608_07770; 3-oxoacyl-[acyl-carrier-protein] synthase II: AM608_07150, AM608_10245.
- 3-Oxostearoyl-[acp] => (3R)-3-Hydroxyoctadecanoyl-[acyl-carrier protein]. 3-Oxostearoyl-[acp] + NADPH + H+ <=> (3R)-3-Hydroxyoctadecanoyl-[acyl-carrier protein] + NADP+ (R07763, EC 1.1.1.100). Catalysed by 3-oxoacyl-[acyl-carrier protein] reductase: AM608_08140, AM608_11150.
- (3R)-3-Hydroxyoctadecanoyl-[acyl-carrier protein] => (2E)-Octadecenoyl-[acp]. (3R)-3-Hydroxyoctadecanoyl-[acyl-carrier protein] <=> (2E)-Octadecenoyl-[acp] + H2O (R07764, EC 2.3.1.-, 4.2.1.-). Catalysed by 3-hydroxyacyl-[acyl-carrier-protein] dehydratase: AM608_01305, AM608_06010, AM608_06015.
- (2E)-Octadecenoyl-[acp] => Octadecanoyl-[acyl-carrier protein]. (2E)-Octadecenoyl-[acp] + NADH + H+ <=> Octadecanoyl-[acyl-carrier protein] + NAD+ (R07765, EC 1.3.1.9). Catalysed by enoyl-[acyl-carrier protein] reductase I: AM608_11105; enoyl-[acyl-carrier protein] reductase II: AM608_04070.

The pathway described above: Fatty acid metabolism - Capnocytophaga sp. oral taxon 323
KEGG pathway col01212
Class: Pathway map

Modules complete in this genome
- beta-Oxidation, acyl-CoA synthesis (M00086)
- Fatty acid biosynthesis, elongation (M00083)
